iNJ661v_SBML_xml (Fxe/biomodels): Thiamine Metabolism
Organism: Mycobacterium tuberculosis H37Rv
3 reactions and 3 genes.

reaction | equation | compartment | EC | gene rule | PMID
PMPK: phosphomethylpyrimidine kinase | 4-Amino-2-methyl-5-phosphomethylpyrimidine + ATP => 2-Methyl-4-amino-5-hydroxymethylpyrimidine-diphosphate + ADP | cytoplasm | 2.7.4.7 | thiD | -
TMPPP: thiamine phosphate diphosphorylase | 2-Methyl-4-amino-5-hydroxymethylpyrimidine-diphosphate + 4-Methyl-5-2-phosphoethyl-thiazole + H => Diphosphate + Thiamin-monophosphate | cytoplasm | 2.5.1.3 | thiE | -
TMPKr: thiamine phosphate kinase | ATP + Thiamin-monophosphate <=> ADP + Thiamine-diphosphate | cytoplasm | - | thiL | -